Pathway: Biosynthesis of cofactors - Burkholderia sp. CCGE1001 (part 2 of 2)
KEGG pathway bug01240
Organism: Burkholderia sp. CCGE1001 (Prokaryotes > Bacteria > Betaproteobacteria > Burkholderia)
Derived from the reference map by orthology, which does not show that the pathway is active here.

## Riboflavin biosynthesis, plants and bacteria, GTP => riboflavin/FMN/FAD (module M00125, partly present)
4) 5-Amino-6-(5'-phospho-D-ribitylamino)uracil => 5-Amino-6-(1-D-ribitylamino)uracil. Reaction R07280. No gene is listed for this step.
5) New starting compound: D-Ribulose 5-phosphate => L-3,4-Dihydroxybutan-2-one 4-phosphate. D-Ribulose 5-phosphate <=> L-3,4-Dihydroxybutan-2-one 4-phosphate + Formate (R07281, EC 4.1.99.12). Catalysed by 3,4-dihydroxy 2-butanone 4-phosphate synthase: BC1001_2969; 3,4-dihydroxy 2-butanone 4-phosphate synthase / GTP cyclohydrolase II: BC1001_2722.
6) 5-Amino-6-(1-D-ribitylamino)uracil + L-3,4-Dihydroxybutan-2-one 4-phosphate => 6,7-Dimethyl-8-(D-ribityl)lumazine. 5-Amino-6-(1-D-ribitylamino)uracil + L-3,4-Dihydroxybutan-2-one 4-phosphate <=> 6,7-Dimethyl-8-(D-ribityl)lumazine + 2 H2O + Orthophosphate (R04457, EC 2.5.1.78). Catalysed by 6,7-dimethyl-8-ribityllumazine synthase: BC1001_2723.
7) 6,7-Dimethyl-8-(D-ribityl)lumazine => Riboflavin. 2 6,7-Dimethyl-8-(D-ribityl)lumazine <=> Riboflavin + 5-Amino-6-(1-D-ribitylamino)uracil (R00066, EC 2.5.1.9). Catalysed by riboflavin synthase: BC1001_2721.
8) Riboflavin => FMN. ATP + Riboflavin <=> ADP + FMN (R00549, EC 2.7.1.26). Catalysed by riboflavin kinase / FMN adenylyltransferase: BC1001_2804.
9) FMN => FAD. ATP + FMN <=> Diphosphate + FAD (R00161, EC 2.7.7.2). Catalysed by riboflavin kinase / FMN adenylyltransferase: BC1001_2804.

## NAD biosynthesis, tryptophan => quinolinate => NAD (module M00912, partly present)
1) L-Tryptophan => L-Formylkynurenine. L-Tryptophan + Oxygen <=> L-Formylkynurenine (R00678, EC 1.13.11.11). Catalysed by tryptophan 2,3-dioxygenase: BC1001_2880.
2) L-Formylkynurenine => L-Kynurenine. L-Formylkynurenine + H2O <=> Formate + L-Kynurenine (R01959, EC 3.5.1.9). Catalysed by arylformamidase: BC1001_2878.
3) L-Kynurenine => 3-Hydroxy-L-kynurenine. Reaction R01960. No gene is listed for this step.
4) 3-Hydroxy-L-kynurenine => 3-Hydroxyanthranilate. 3-Hydroxy-L-kynurenine + H2O <=> 3-Hydroxyanthranilate + L-Alanine (R02668, EC 3.7.1.3). Catalysed by kynureninase: BC1001_2071, BC1001_2077, BC1001_2879, BC1001_5425.
5) 3-Hydroxyanthranilate => 2-Amino-3-carboxymuconate semialdehyde. 3-Hydroxyanthranilate + Oxygen <=> 2-Amino-3-carboxymuconate semialdehyde (R02665, EC 1.13.11.6). Catalysed by 3-hydroxyanthranilate 3,4-dioxygenase: BC1001_3829.
6) 2-Amino-3-carboxymuconate semialdehyde => Quinolinate. Quinolinate + H2O <=> 2-Amino-3-carboxymuconate semialdehyde (R04293). Non-enzymatic.
7) Quinolinate => Nicotinate D-ribonucleotide. Nicotinate D-ribonucleotide + Diphosphate + CO2 <=> Quinolinate + 5-Phospho-alpha-D-ribose 1-diphosphate (R03348, EC 2.4.2.19). Catalysed by nicotinate-nucleotide pyrophosphorylase (carboxylating): BC1001_2798.
8) Nicotinate D-ribonucleotide => Deamino-NAD+. ATP + Nicotinate D-ribonucleotide <=> Diphosphate + Deamino-NAD+ (R03005, EC 2.7.7.18). Catalysed by nicotinate-nucleotide adenylyltransferase: BC1001_1037.
9) Deamino-NAD+ => NAD+. ATP + Deamino-NAD+ + Ammonia <=> AMP + Diphosphate + NAD+ (R00189, EC 6.3.1.5). Catalysed by NAD+ synthase: BC1001_5488. Alternatively: ATP + Deamino-NAD+ + L-Glutamine + H2O <=> AMP + Diphosphate + NAD+ + L-Glutamate (R00257, EC 6.3.5.1). Catalysed by NAD+ synthase (glutamine-hydrolysing): BC1001_0864, BC1001_5380.

## NAD biosynthesis, aspartate => quinolinate => NAD (module M00115, partly present)
1) L-Aspartate => Iminoaspartate. L-Aspartate + Oxygen <=> Iminoaspartate + Hydrogen peroxide (R00481, EC 1.4.3.16). Catalysed by L-aspartate oxidase: BC1001_2797. Alternatively: L-Aspartate + NAD+ <=> Iminoaspartate + NADH + H+ (R07410, EC 1.4.1.21). Catalysed by aspartate dehydrogenase: BC1001_4727. Alternatively: L-Aspartate + NADP+ <=> Iminoaspartate + NADPH + H+ (R07407, EC 1.4.1.21). Catalysed by aspartate dehydrogenase: BC1001_4727.
2) Iminoaspartate => Quinolinate. Reaction R04292. No gene is listed for this step.
3) Quinolinate => Nicotinate D-ribonucleotide. Reaction R03348 (BC1001_2798), as in step 7 of module M00912.
4) Nicotinate D-ribonucleotide => Deamino-NAD+. Reaction R03005 (BC1001_1037), as in step 8 of module M00912.
5) Deamino-NAD+ => NAD+. Reaction R00189 (BC1001_5488), as in step 9 of module M00912. Alternatively: Reaction R00257 (BC1001_0864, BC1001_5380), as in step 9 of module M00912.

## Pimeloyl-ACP biosynthesis, BioC-BioH pathway, malonyl-ACP => pimeloyl-ACP (module M00572, partly present)
1) Malonyl-[acyl-carrier protein] => Malonyl-[acp] methyl ester. S-Adenosyl-L-methionine + Malonyl-[acyl-carrier protein] <=> S-Adenosyl-L-homocysteine + Malonyl-[acp] methyl ester (R09543, EC 2.1.1.197). Catalysed by malonyl-CoA O-methyltransferase: BC1001_0265.
2) Malonyl-[acp] methyl ester => 3-Ketoglutaryl-[acp] methyl ester. Malonyl-[acp] methyl ester + Malonyl-[acyl-carrier protein] <=> 3-Ketoglutaryl-[acp] methyl ester + CO2 + Acyl-carrier protein (R10115, EC 2.3.1.179, 2.3.1.41). Catalysed by 3-oxoacyl-[acyl-carrier-protein] synthase I: BC1001_2678, BC1001_2682; 3-oxoacyl-[acyl-carrier-protein] synthase II: BC1001_2545, BC1001_2679.
3) 3-Ketoglutaryl-[acp] methyl ester => 3-Hydroxyglutaryl-[acp] methyl ester. 3-Ketoglutaryl-[acp] methyl ester + NADPH + H+ <=> 3-Hydroxyglutaryl-[acp] methyl ester + NADP+ (R10116, EC 1.1.1.100). Catalysed by 3-oxoacyl-[acyl-carrier protein] reductase: BC1001_0554, BC1001_0858, BC1001_1012, BC1001_1042, BC1001_1232, BC1001_1425, BC1001_1570, BC1001_2547, BC1001_2680, BC1001_3439, BC1001_4361, BC1001_4379.
4) 3-Hydroxyglutaryl-[acp] methyl ester => Enoylglutaryl-[acp] methyl ester. 3-Hydroxyglutaryl-[acp] methyl ester <=> Enoylglutaryl-[acp] methyl ester + H2O (R10117, EC 4.2.1.59). Catalysed by 3-hydroxyacyl-[acyl-carrier-protein] dehydratase: BC1001_2153, BC1001_3442.
5) Enoylglutaryl-[acp] methyl ester => Glutaryl-[acp] methyl ester. Reaction R10118. No gene is listed for this step.
6) Glutaryl-[acp] methyl ester => 3-Ketopimeloyl-[acp] methyl ester. Glutaryl-[acp] methyl ester + Malonyl-[acyl-carrier protein] <=> 3-Ketopimeloyl-[acp] methyl ester + CO2 + Acyl-carrier protein (R10119, EC 2.3.1.179, 2.3.1.41). Catalysed by 3-oxoacyl-[acyl-carrier-protein] synthase I: BC1001_2678, BC1001_2682; 3-oxoacyl-[acyl-carrier-protein] synthase II: BC1001_2545, BC1001_2679.
7) 3-Ketopimeloyl-[acp] methyl ester => 3-Hydroxypimeloyl-[acp] methyl ester. 3-Ketopimeloyl-[acp] methyl ester + NADPH + H+ <=> 3-Hydroxypimeloyl-[acp] methyl ester + NADP+ (R10120, EC 1.1.1.100). Catalysed by 3-oxoacyl-[acyl-carrier protein] reductase: BC1001_0554, BC1001_0858, BC1001_1012, BC1001_1042, BC1001_1232, BC1001_1425, BC1001_1570, BC1001_2547, BC1001_2680, BC1001_3439, BC1001_4361, BC1001_4379.
8) 3-Hydroxypimeloyl-[acp] methyl ester => Enoylpimeloyl-[acp] methyl ester. 3-Hydroxypimeloyl-[acp] methyl ester <=> Enoylpimeloyl-[acp] methyl ester + H2O (R10121, EC 4.2.1.59). Catalysed by 3-hydroxyacyl-[acyl-carrier-protein] dehydratase: BC1001_2153, BC1001_3442.
9) Enoylpimeloyl-[acp] methyl ester => Pimeloyl-[acyl-carrier protein] methyl ester. Reaction R10122. No gene is listed for this step.
10) Pimeloyl-[acyl-carrier protein] methyl ester => Pimeloyl-[acyl-carrier protein]. Reaction R09725. No gene is listed for this step.

## De novo pyrimidine biosynthesis, glutamine (+ PRPP) => UMP (module M00051, partly present)
1) L-Glutamine => Carbamoyl phosphate. 2 ATP + L-Glutamine + HCO3- + H2O <=> 2 ADP + Orthophosphate + L-Glutamate + Carbamoyl phosphate (R00575, EC 6.3.5.5). Catalysed by carbamoyl-phosphate synthase large subunit: BC1001_2506; carbamoyl-phosphate synthase small subunit: BC1001_2507.
2) Carbamoyl phosphate => N-Carbamoyl-L-aspartate. Carbamoyl phosphate + L-Aspartate <=> Orthophosphate + N-Carbamoyl-L-aspartate (R01397, EC 2.1.3.2). Catalysed by aspartate carbamoyltransferase catalytic subunit: BC1001_0648, BC1001_5286.
3) N-Carbamoyl-L-aspartate => (S)-Dihydroorotate. (S)-Dihydroorotate + H2O <=> N-Carbamoyl-L-aspartate (R01993, EC 3.5.2.3). Catalysed by dihydroorotase: BC1001_0649, BC1001_3001.
4) (S)-Dihydroorotate => Orotate. (S)-Dihydroorotate + Quinone <=> Orotate + Hydroquinone (R01868, EC 1.3.5.2). Catalysed by dihydroorotate dehydrogenase: BC1001_1901.
5) Orotate + 5-Phospho-alpha-D-ribose 1-diphosphate => Orotidine 5'-phosphate. Orotidine 5'-phosphate + Diphosphate <=> Orotate + 5-Phospho-alpha-D-ribose 1-diphosphate (R01870, EC 2.4.2.10). Catalysed by orotate phosphoribosyltransferase: BC1001_3313.
6) Orotidine 5'-phosphate => UMP. Orotidine 5'-phosphate <=> UMP + CO2 (R00965, EC 4.1.1.23). Catalysed by orotidine-5'-phosphate decarboxylase: BC1001_3045.

## Thiamine biosynthesis, prokaryotes, AIR (+ DXP/glycine) => TMP/TPP (module M00895, partly present)
1) Sulfur-carrier protein => Adenylyl-[sulfur-carrier protein]. Reaction R07459. No gene is listed for this step.
2) Adenylyl-[sulfur-carrier protein] => Thiocarboxy-[sulfur-carrier protein]. Reaction R07461. No gene is listed for this step.
3) New starting compound: Glycine => Iminoglycine. Glycine + Oxygen <=> Iminoglycine + Hydrogen peroxide (R07463, EC 1.4.3.19). Catalysed by glycine oxidase: BC1001_3214.
4) 1-Deoxy-D-xylulose 5-phosphate + Iminoglycine + Thiocarboxy-[sulfur-carrier protein] => 2-[(2R,5Z)-2-Carboxy-4-methylthiazol-5(2H)-ylidene]ethyl phosphate. 1-Deoxy-D-xylulose 5-phosphate + Iminoglycine + Thiocarboxy-[sulfur-carrier protein] <=> 2-[(2R,5Z)-2-Carboxy-4-methylthiazol-5(2H)-ylidene]ethyl phosphate + Sulfur-carrier protein + 2 H2O (R10247, EC 2.8.1.10). Catalysed by thiazole synthase: BC1001_3212.
5) 2-[(2R,5Z)-2-Carboxy-4-methylthiazol-5(2H)-ylidene]ethyl phosphate => 2-(2-Carboxy-4-methylthiazol-5-yl)ethyl phosphate. Reaction R09977. No gene is listed for this step.
6) New starting compound: Aminoimidazole ribotide => 4-Amino-2-methyl-5-(phosphooxymethyl)pyrimidine. Aminoimidazole ribotide + S-Adenosyl-L-methionine <=> 4-Amino-2-methyl-5-(phosphooxymethyl)pyrimidine + 5'-Deoxyadenosine + L-Methionine + Formate + CO (R03472, EC 4.1.99.17). Catalysed by phosphomethylpyrimidine synthase: BC1001_2368.
7) 4-Amino-2-methyl-5-(phosphooxymethyl)pyrimidine => 4-Amino-5-hydroxymethyl-2-methylpyrimidine diphosphate. ATP + 4-Amino-2-methyl-5-(phosphooxymethyl)pyrimidine <=> ADP + 4-Amino-5-hydroxymethyl-2-methylpyrimidine diphosphate (R04509, EC 2.7.4.7). Catalysed by hydroxymethylpyrimidine/phosphomethylpyrimidine kinase: BC1001_0642, BC1001_2188.
8) 4-Amino-5-hydroxymethyl-2-methylpyrimidine diphosphate + 2-(2-Carboxy-4-methylthiazol-5-yl)ethyl phosphate => Thiamin monophosphate. 4-Amino-5-hydroxymethyl-2-methylpyrimidine diphosphate + 2-(2-Carboxy-4-methylthiazol-5-yl)ethyl phosphate <=> Thiamin monophosphate + Diphosphate + CO2 (R10712, EC 2.5.1.3). Catalysed by thiamine-phosphate pyrophosphorylase: BC1001_3211.
9) Thiamin monophosphate => Thiamin diphosphate. ATP + Thiamin monophosphate <=> ADP + Thiamin diphosphate (R00617, EC 2.7.4.16). Catalysed by thiamine-monophosphate kinase: BC1001_3041.

## Pyridoxal phosphate biosynthesis, erythrose-4P => pyridoxal-P (module M00124, partly present)
1) D-Erythrose 4-phosphate <=> 4-Phospho-D-erythronate. Reaction R01825. No gene is listed for this step.
2) 4-Phospho-D-erythronate <=> 2-Oxo-3-hydroxy-4-phosphobutanoate. Reaction R04210. No gene is listed for this step.
3) 2-Oxo-3-hydroxy-4-phosphobutanoate <=> O-Phospho-4-hydroxy-L-threonine. O-Phospho-4-hydroxy-L-threonine + 2-Oxoglutarate <=> 2-Oxo-3-hydroxy-4-phosphobutanoate + L-Glutamate (R05085, EC 2.6.1.52). Catalysed by phosphoserine aminotransferase: BC1001_2637.
4) O-Phospho-4-hydroxy-L-threonine => 2-Amino-3-oxo-4-phosphonooxybutyrate. O-Phospho-4-hydroxy-L-threonine + NAD+ <=> 2-Amino-3-oxo-4-phosphonooxybutyrate + NADH + H+ (R05681, EC 1.1.1.262). Catalysed by 4-hydroxythreonine-4-phosphate dehydrogenase: BC1001_0389.
5) 2-Amino-3-oxo-4-phosphonooxybutyrate => 3-Amino-2-oxopropyl phosphate. 2-Amino-3-oxo-4-phosphonooxybutyrate <=> 3-Amino-2-oxopropyl phosphate + CO2 (R07406, EC 1.1.1.262). Catalysed by 4-hydroxythreonine-4-phosphate dehydrogenase: BC1001_0389.
6) 3-Amino-2-oxopropyl phosphate => Pyridoxine phosphate. 3-Amino-2-oxopropyl phosphate + 1-Deoxy-D-xylulose 5-phosphate <=> Pyridoxine phosphate + Orthophosphate + 2 H2O (R05838, EC 2.6.99.2). Catalysed by pyridoxine 5-phosphate synthase: BC1001_2533.
7) Pyridoxine phosphate => Pyridoxal phosphate. Pyridoxine phosphate + Oxygen <=> Hydrogen peroxide + Pyridoxal phosphate (R00278, EC 1.4.3.5). Catalysed by pyridoxamine 5'-phosphate oxidase: BC1001_2872.

## C1-unit interconversion, prokaryotes (module M00140, partly present)
1) Tetrahydrofolate => 5,10-Methylenetetrahydrofolate. 5,10-Methylenetetrahydrofolate + Glycine + H2O <=> Tetrahydrofolate + L-Serine (R00945, EC 2.1.2.1). Catalysed by glycine hydroxymethyltransferase: BC1001_0475, BC1001_5837, glyA (BC1001_PA6239).
2) 5,10-Methylenetetrahydrofolate <=> 5,10-Methenyltetrahydrofolate. 5,10-Methylenetetrahydrofolate + NADP+ <=> 5,10-Methenyltetrahydrofolate + NADPH (R01220, EC 1.5.1.5). Catalysed by methylenetetrahydrofolate dehydrogenase (NADP+) / methenyltetrahydrofolate cyclohydrolase: BC1001_2307.
3) 5,10-Methenyltetrahydrofolate <=> 10-Formyltetrahydrofolate. 5,10-Methenyltetrahydrofolate + H2O <=> 10-Formyltetrahydrofolate + H+ (R01655, EC 3.5.4.9). Catalysed by methylenetetrahydrofolate dehydrogenase (NADP+) / methenyltetrahydrofolate cyclohydrolase: BC1001_2307.
4) 10-Formyltetrahydrofolate => Tetrahydrofolate. Reaction R00943. No gene is listed for this step.

## Molybdenum cofactor biosynthesis, GTP => molybdenum cofactor (module M00880, partly present)
1) GTP => (8S)-3',8-Cyclo-7,8-dihydroguanosine 5'-triphosphate. Reaction R09394. No gene is listed for this step.
2) (8S)-3',8-Cyclo-7,8-dihydroguanosine 5'-triphosphate => Precursor Z. Reaction R11372. No gene is listed for this step.
3) Precursor Z => Molybdopterin. Precursor Z + 2 Thiocarboxy-[sulfur-carrier protein] <=> Molybdopterin + 2 Sulfur-carrier protein (R09395, EC 2.8.1.12). Catalysed by molybdopterin synthase catalytic subunit: BC1001_1825.
4) Molybdopterin => Adenylated molybdopterin. ATP + Molybdopterin <=> Diphosphate + Adenylated molybdopterin (R09726, EC 2.7.7.75). Catalysed by molybdopterin adenylyltransferase: BC1001_2596.
5) Adenylated molybdopterin => Molybdoenzyme molybdenum cofactor. Adenylated molybdopterin + Molybdate <=> Molybdoenzyme molybdenum cofactor + AMP + H2O (R09735, EC 2.10.1.1). Catalysed by molybdopterin molybdotransferase: BC1001_1827, BC1001_2563.

## Methanofuran biosynthesis (module M00935, partly present)
1) D-Glyceraldehyde 3-phosphate => (5-Formylfuran-3-yl)methyl phosphate. (5-Formylfuran-3-yl)methyl phosphate + Orthophosphate + 2 H2O <=> 2 D-Glyceraldehyde 3-phosphate (R10935, EC 4.2.3.153). Catalysed by (5-formylfuran-3-yl)methyl phosphate synthase: BC1001_3966.
2) (5-Formylfuran-3-yl)methyl phosphate => [5-(Aminomethyl)furan-3-yl]methyl phosphate. Reaction R11038. No gene is listed for this step.
3) [5-(Aminomethyl)furan-3-yl]methyl phosphate => [5-(Aminomethyl)furan-3-yl]methyl diphosphate. Reaction R11039. No gene is listed for this step.
4) New starting compound: L-Tyrosine => Tyramine. Reaction R00736. No gene is listed for this step.
5) Tyramine => gamma-Glutamyltyramine. ATP + Tyramine + L-Glutamate <=> ADP + Orthophosphate + gamma-Glutamyltyramine (R10902, EC 6.3.4.24). Catalysed by tyramine---L-glutamate ligase: BC1001_3969.
6) [5-(Aminomethyl)furan-3-yl]methyl diphosphate + gamma-Glutamyltyramine => (4-{4-[2-(gamma-L-Glutamylamino)ethyl]phenoxymethyl}furan-2-yl)methanamine. [5-(Aminomethyl)furan-3-yl]methyl diphosphate + gamma-Glutamyltyramine <=> (4-{4-[2-(gamma-L-Glutamylamino)ethyl]phenoxymethyl}furan-2-yl)methanamine + Diphosphate (R11040, EC 2.5.1.131). Catalysed by (4-(4-[2-(gamma-L-glutamylamino)ethyl]phenoxymethyl)furan-2-yl)methanamine synthase: BC1001_3968.

## Further reactions
Demethylmenaquinol => Menaquinol. Demethylmenaquinol + S-Adenosyl-L-methionine <=> Menaquinol + S-Adenosyl-L-homocysteine (R09736, EC 2.1.1.163). Catalysed by demethylmenaquinone methyltransferase / 2-methoxy-6-polyprenyl-1,4-benzoquinol methylase: BC1001_0364.
Coproporphyrin III => Fe-coproporphyrin III. Fe-coproporphyrin III + 2 H+ <=> Coproporphyrin III + Fe2+ (R11329, EC 4.99.1.9). Catalysed by protoporphyrin/coproporphyrin ferrochelatase: BC1001_0447.
D-Glucose 1-phosphate => UDP-glucose. UTP + D-Glucose 1-phosphate <=> Diphosphate + UDP-glucose (R00289, EC 2.7.7.9). Catalysed by UTP--glucose-1-phosphate uridylyltransferase: BC1001_1641, BC1001_2447, BC1001_4624.
UDP-glucose => UDP-glucuronate. UDP-glucose + H2O + 2 NAD+ <=> UDP-glucuronate + 2 NADH + 2 H+ (R00286, EC 1.1.1.22). Catalysed by UDPglucose 6-dehydrogenase: BC1001_1658, BC1001_2627.
L-Gulonate => L-Gulono-1,4-lactone. L-Gulono-1,4-lactone + H2O <=> L-Gulonate (R02933, EC 3.1.1.17). Catalysed by gluconolactonase: BC1001_0567, BC1001_4344, BC1001_4435.
3-Aminopropanal => beta-Alanine. 3-Aminopropanal + NAD+ + H2O <=> beta-Alanine + NADH + H+ (R00904, EC 1.2.1.3). Catalysed by aldehyde dehydrogenase (NAD+): BC1001_0591, BC1001_0859, BC1001_1469, BC1001_4649, BC1001_5143, BC1001_5191, BC1001_5245.
8-Amino-7-(carboxyamino)nonanoate => Dethiobiotin. 8-Amino-7-(carboxyamino)nonanoate + ATP <=> Dethiobiotin + ADP + Orthophosphate (R12934, EC 6.3.3.3). Catalysed by dethiobiotin synthetase: BC1001_0169.
Chorismate => 4-Amino-4-deoxychorismate. Chorismate + L-Glutamine <=> 4-Amino-4-deoxychorismate + L-Glutamate (R01716, EC 2.6.1.85). Catalysed by para-aminobenzoate synthetase / 4-amino-4-deoxychorismate lyase: BC1001_0454.
4-Amino-4-deoxychorismate => 4-Aminobenzoate. 4-Amino-4-deoxychorismate <=> 4-Aminobenzoate + Pyruvate (R05553, EC 4.1.3.38). Catalysed by para-aminobenzoate synthetase / 4-amino-4-deoxychorismate lyase: BC1001_0454.
Phylloquinone => Phylloquinol. Phylloquinone + NADH + H+ <=> Phylloquinol + NAD+ (R03816, EC 1.6.5.2). Catalysed by NAD(P)H dehydrogenase (quinone): BC1001_5284; NAD(P)H dehydrogenase (quinone): BC1001_2431; NAD(P)H dehydrogenase (quinone): BC1001_1181, BC1001_5769.
Heme => Heme O. Heme + H2O + trans,trans-Farnesyl diphosphate <=> Heme O + Diphosphate (R07411, EC 2.5.1.141). Catalysed by heme o synthase: BC1001_0277.
Heme O => Heme A. Heme O + H2O + 2 Acceptor <=> Heme A + 2 Reduced acceptor (R07412, EC 1.17.99.9). Catalysed by heme a synthase: BC1001_0276.
GTP => 7,8-Dihydroneopterin 3'-triphosphate. GTP + H2O <=> 7,8-Dihydroneopterin 3'-triphosphate + Formate (R00424, EC 3.5.4.16). Catalysed by GTP cyclohydrolase IA: BC1001_4297; GTP cyclohydrolase IB: BC1001_4955.
7,8-Dihydroneopterin 3'-triphosphate => 6-Pyruvoyltetrahydropterin. 7,8-Dihydroneopterin 3'-triphosphate <=> 6-Pyruvoyltetrahydropterin + Triphosphate (R04286, EC 4.2.3.12). Catalysed by 6-pyruvoyltetrahydropterin/6-carboxytetrahydropterin synthase: BC1001_0060.
4-Methyl-5-(2-phosphooxyethyl)thiazole + 4-Amino-5-hydroxymethyl-2-methylpyrimidine diphosphate => Thiamin monophosphate. 4-Amino-5-hydroxymethyl-2-methylpyrimidine diphosphate + 4-Methyl-5-(2-phosphooxyethyl)thiazole <=> Diphosphate + Thiamin monophosphate (R03223, EC 2.5.1.3). Catalysed by thiamine-phosphate pyrophosphorylase: BC1001_3211.
Menaquinone => Menaquinol. Menaquinone + H+ + NADH <=> Menaquinol + NAD+ (R02964, EC 1.6.5.2). Catalysed by NAD(P)H dehydrogenase (quinone): BC1001_5284; NAD(P)H dehydrogenase (quinone): BC1001_2431; NAD(P)H dehydrogenase (quinone): BC1001_1181, BC1001_5769.
NAD+ => NADP+. ATP + NAD+ <=> ADP + NADP+ (R00104, EC 2.7.1.23). Catalysed by NAD+ kinase: BC1001_0445.
Dihydrofolate <=> Folate. Dihydrofolate + NAD+ <=> Folate + NADH + H+ (R02235, EC 1.5.1.3). Catalysed by dihydrofolate reductase: BC1001_2593.
Folate => Tetrahydrofolate. Tetrahydrofolate + 2 NAD+ <=> Folate + 2 NADH + 2 H+ (R00937, EC 1.5.1.3). Catalysed by dihydrofolate reductase: BC1001_2593.
Tetrahydrofolate <=> THF-L-glutamate. ATP + Tetrahydrofolate + L-Glutamate <=> ADP + Orthophosphate + THF-L-glutamate (R00942, EC 6.3.2.17). Catalysed by dihydrofolate synthase / folylpolyglutamate synthase: BC1001_4908.
Folate => Tetrahydrofolate. Tetrahydrofolate + 2 NADP+ <=> Folate + 2 NADPH + 2 H+ (R00940, EC 1.5.1.3). Catalysed by dihydrofolate reductase: BC1001_2593.
Dihydrofolate <=> Folate. Dihydrofolate + NADP+ <=> Folate + NADPH + H+ (R02236, EC 1.5.1.3). Catalysed by dihydrofolate reductase: BC1001_2593.
4-Amino-5-hydroxymethyl-2-methylpyrimidine => 4-Amino-2-methyl-5-(phosphooxymethyl)pyrimidine. ATP + 4-Amino-5-hydroxymethyl-2-methylpyrimidine <=> ADP + 4-Amino-2-methyl-5-(phosphooxymethyl)pyrimidine (R03471, EC 2.7.1.49). Catalysed by hydroxymethylpyrimidine/phosphomethylpyrimidine kinase: BC1001_0642, BC1001_2188.
Enzyme N6-(dihydrolipoyl)lysine <=> Enzyme N6-(lipoyl)lysine. Enzyme N6-(dihydrolipoyl)lysine + NAD+ <=> Enzyme N6-(lipoyl)lysine + NADH + H+ (R07618, EC 1.8.1.4). Catalysed by dihydrolipoyl dehydrogenase: BC1001_1392, BC1001_2302.
Pyridoxal <=> Pyridoxal phosphate. ATP + Pyridoxal <=> ADP + Pyridoxal phosphate (R00174, EC 2.7.1.35). Catalysed by pyridoxine kinase: BC1001_1268.
L-Methionine => S-Adenosyl-L-methionine. Orthophosphate + Diphosphate + S-Adenosyl-L-methionine <=> ATP + L-Methionine + H2O (R00177, EC 2.5.1.6). Catalysed by S-adenosylmethionine synthetase: BC1001_0093.
Nicotinate => Nicotinate D-ribonucleotide. Nicotinate D-ribonucleotide + Diphosphate + ADP + Orthophosphate <=> Nicotinate + 5-Phospho-alpha-D-ribose 1-diphosphate + ATP + H2O + H+ (R01724, EC 6.3.4.21). Catalysed by nicotinate phosphoribosyltransferase: BC1001_2569.
Cob(I)alamin => Cobamide coenzyme. ATP + Cob(I)alamin <=> Triphosphate + Cobamide coenzyme (R01492, EC 2.5.1.17). Catalysed by cob(I)alamin adenosyltransferase: BC1001_0435; cob(I)alamin adenosyltransferase: BC1001_5803.
Pyridoxine <=> Pyridoxine phosphate. ATP + Pyridoxine <=> ADP + Pyridoxine phosphate (R01909, EC 2.7.1.35). Catalysed by pyridoxine kinase: BC1001_1268.
3-(4-Hydroxyphenyl)pyruvate => Homogentisate. 3-(4-Hydroxyphenyl)pyruvate + Oxygen <=> Homogentisate + CO2 (R02521, EC 1.13.11.27). Catalysed by 4-hydroxyphenylpyruvate dioxygenase: BC1001_3308, BC1001_5052, BC1001_5700.
5,6,7,8-Tetrahydromethanopterin => Tetrahydrosarcinapterin. ATP + 5,6,7,8-Tetrahydromethanopterin + L-Glutamate <=> ADP + Orthophosphate + Tetrahydrosarcinapterin (R09594, EC 6.3.2.33). Catalysed by tetrahydromethanopterin:alpha-L-glutamate ligase: BC1001_3949.
L-Cysteine => [Enzyme]-S-sulfanylcysteine. [Enzyme]-cysteine + L-Cysteine <=> [Enzyme]-S-sulfanylcysteine + L-Alanine (R07460, EC 2.8.1.7). Catalysed by cysteine desulfurase: BC1001_2292.
Reduced FMN => Dimethylbenzimidazole. Reduced FMN + Oxygen <=> Dimethylbenzimidazole + D-Erythrose 4-phosphate + H2O (R09083, EC 1.13.11.79). Catalysed by 5,6-dimethylbenzimidazole synthase: BC1001_5801.
7,8-Dihydrobiopterin => Tetrahydrobiopterin. Tetrahydrobiopterin + NADP+ <=> 7,8-Dihydrobiopterin + NADPH + H+ (R11765, EC 1.5.1.3). Catalysed by dihydrofolate reductase: BC1001_2593.
THF-polyglutamate <=> THF-polyglutamate. ATP + THF-polyglutamate(n) + L-Glutamate <=> ADP + Orthophosphate + THF-polyglutamate(n+1) (R04241, EC 6.3.2.17). Catalysed by dihydrofolate synthase / folylpolyglutamate synthase: BC1001_4908.

## Modules complete in this genome
Tetrahydrofolate biosynthesis, GTP => THF (M00126)
Adenine ribonucleotide biosynthesis, IMP => ADP,ATP (M00049)
Pyrimidine ribonucleotide biosynthesis, UMP => UDP/UTP,CDP/CTP (M00052)
Ubiquinone biosynthesis, prokaryotes, chorismate (+ polyprenyl-PP) => ubiquinol (M00117)
Glutathione biosynthesis, glutamate => glutathione (M00118)
Pantothenate biosynthesis, valine/L-aspartate => pantothenate (M00119)
Coenzyme A biosynthesis, pantothenate => CoA (M00120)
Heme biosynthesis, plants and bacteria, glutamate => heme (M00121)
Cobalamin biosynthesis, cobyrinate a,c-diamide => cobalamin (M00122)
Biotin biosynthesis, pimeloyl-ACP/CoA => biotin (M00123)
Lipoic acid biosynthesis, plants and bacteria, octanoyl-ACP => dihydrolipoyl-E2/H (M00881)
